TBhypo3463_SEED_model (joshamilton/Hamilton_acI_2017): Amino sugar and nucleotide sugar metabolism
Organism: an organism or community that the file does not name
6 reactions and 7 genes.
The model file names no subsystems; reactions are grouped by the subsystem or pathway that their identifiers have in BiGG, VMH, KEGG or MetaCyc, so a group may be only a fragment of its pathway.

1. Acetyl-CoA:D-glucosamine-1-phosphate N-acetyltransferase (rxn03638_c0), EC 2.3.1.4
   D-Glucosamine1-phosphate + Acetyl-CoA → H+ + N-Acetyl-D-glucosamine1-phosphate + CoA  (cytosol_0)
   Genes: (TBhypo3463_CDS_1511 or TBhypo3463_CDS_1489 or TBhypo3463_CDS_1995) and (TBhypo3463_CDS_1511 or TBhypo3463_CDS_1489 or TBhypo3463_CDS_1995)

2. UTP:N-acetyl-alpha-D-glucosamine-1-phosphate uridylyltransferase (rxn00293_c0), EC 2.7.7.23
   N-Acetyl-D-glucosamine1-phosphate + UTP ⇌ PPi + UDP-N-acetylglucosamine  (cytosol_0)
   Genes: (TBhypo3463_CDS_1511 or TBhypo3463_CDS_1489 or TBhypo3463_CDS_1995) and (TBhypo3463_CDS_1511 or TBhypo3463_CDS_1489 or TBhypo3463_CDS_1995)

3. Phosphoenolpyruvate:UDP-N-acetyl-D-glucosamine (rxn00461_c0), EC 2.5.1.7
   Phosphoenolpyruvate + UDP-N-acetylglucosamine ⇌ UDP-N-acetylglucosamine enolpyruvate + H+ + Phosphate  (cytosol_0)
   Genes: TBhypo3463_CDS_2101

4. UDP-N-acetylmuramate:NADP+ oxidoreductase (rxn02285_c0), EC 1.1.1.158
   UDP-MurNAc + NADP ⇌ UDP-N-acetylglucosamine enolpyruvate + H+ + NADPH  (cytosol_0)
   Genes: TBhypo3463_CDS_2123

5. UDP-N-acetyl-D-glucosamine 4-epimerase (rxn00295_c0), EC 5.1.3.7
   UDP-N-acetylglucosamine ⇌ UDP-N-acetyl-D-galactosamine  (cytosol_0)
   Genes: TBhypo3463_CDS_1897

6. D-Glucosamine 1-phosphate 1,6-phosphomutase (rxn01485_c0), EC 5.4.2.2
   D-Glucosamine1-phosphate ⇌ D-Glucosamine phosphate  (cytosol_0)
   Genes: TBhypo3463_CDS_1463